AGORA2 Lactobacillus casei 12A: Glutathione metabolism
Organism: Lactobacillus casei 12A
9 reactions and 9 genes.
Reactions are grouped by the subsystem they have in other AGORA2 strains.

reaction | equation | compartment | EC | gene rule | PMID
AMPTASECG: Alanyl Aminopeptidase (Cys-Gly) | L-cysteinylglycine + H2O → L-cysteine + Glycine | cytoplasm | 3.4.11.1, 3.4.11.2, 3.4.11.23, 3.4.13.-, 3.4.13.18 | P258_RS0108570 or P258_RS0112830 or P258_RS0106175 or P258_RS0100780 or WP_003566310.1 | -
GLUCYS: Gamma-Glutamylcysteine Synthetase | ATP + L-cysteine + L-glutamate → ADP + gamma-L-Glutamyl-L-cysteine + H+ + phosphate | cytoplasm | 6.3.2.2 | - | -
GTHS: Glutathione Synthetase | ATP + gamma-L-Glutamyl-L-cysteine + Glycine → ADP + Reduced glutathione + H+ + phosphate | cytoplasm | 6.3.2.3 | - | -
GLTNOR: glutathione:NADP+ oxidoreductase (CoA-acylating) | CoA + Reduced glutathione + NADP+ ⇌ CoA-glutathione + NADPH | cytoplasm | - | P258_RS0105540 | -
GOR: Glutathione: 15-HPETE oxidoreductase | 15(S)-HPETE(1-) + 2 Reduced glutathione ⇌ Oxidized glutathione + H2O + (15S)-15-Hydroxy-5,8,11-cis-13-trans-eicosatetraenoate | cytoplasm | - | WP_003564137.1 | -
GTHRD: glutathione disulfide reductase | 2 Reduced glutathione + NADP+ ⇌ Oxidized glutathione + H+ + NADPH | cytoplasm | 1.8.1.7 | WP_003566917.1 | -
GTHP: Glutathione Peroxidase | 2 Reduced glutathione + Hydrogen peroxide → Oxidized glutathione + 2 H2O | cytoplasm | 1.11.1.9 | WP_003564137.1 or WP_003564137.1 | -
GGTA: Gamma-glutamyltransferase | L-cysteinylglycine + L-glutamate → Reduced glutathione + H2O | cytoplasm | 2.3.2.2 | - | -
TPTHOR: trypanothione:hydroperoxide oxidoreductase | N1,N8-Bis(glutathionyl)spermidine + Hydroperoxide ⇌ H2O + ROH + Trypanothione disulfide | cytoplasm | - | WP_003567571.1 | -

Genes: P258_RS0108570, P258_RS0112830, P258_RS0106175, P258_RS0100780, WP_003566310.1, P258_RS0105540, WP_003564137.1, WP_003566917.1, WP_003567571.1